KBase model GCF_000014745.1: Transport
Organism: Maricaulis maris MCS10
41 reactions and 24 genes.
The model file names no subsystems; reactions are grouped by the subsystem or pathway that their identifiers have in BiGG, VMH, KEGG or MetaCyc, so a group may be only a fragment of its pathway.

reaction | equation | compartment | EC | gene rule | PMID
rxn05561_c0: Transport of dicarboxylates, extracellular | H+ [extracellular space] + Fumarate [extracellular space] ⇌ H+ [cytosol] + Fumarate [cytosol] | several | 2.A.56.-.- | MMAR10_RS01225 | -
rxn05654_c0: Transport of succinate, extracellular | Succinate [extracellular space] + H+ [extracellular space] ⇌ Succinate [cytosol] + H+ [cytosol] | several | 2.A.56.-.- | MMAR10_RS01225 | -
rxn10344_c0: Lead (Pb+2) ABC transporter | H2O [cytosol] + ATP [cytosol] + Pb [cytosol] → ADP [cytosol] + Phosphate [cytosol] + H+ [cytosol] + Pb [extracellular space] | several | - | MMAR10_RS06020 and MMAR10_RS00945 | -
rxn05542_c0: oligopeptide-transporting ATPase | H2O [cytosol] + ATP [cytosol] + L-alanylglycine [extracellular space] → ADP [cytosol] + Phosphate [cytosol] + H+ [cytosol] + L-alanylglycine [cytosol] | several | 3.6.3.23, 3.A.1.5.- | MMAR10_RS04470 or (MMAR10_RS04485 and MMAR10_RS11070) | -
rxn05545_c0: Dipeptide transport via ABC system (ala-thr) | H2O [cytosol] + ATP [cytosol] + ala-L-Thr-L [extracellular space] → ADP [cytosol] + Phosphate [cytosol] + H+ [cytosol] + ala-L-Thr-L [cytosol] | several | 3.A.1.5.- | MMAR10_RS04470 or (MMAR10_RS04485 and MMAR10_RS11070) | -
rxn05541_c0: Dipeptide transport via ABC system (ala-glu) | H2O [cytosol] + ATP [cytosol] + ala-L-glu-L [extracellular space] → ADP [cytosol] + Phosphate [cytosol] + H+ [cytosol] + ala-L-glu-L [cytosol] | several | 3.A.1.5.- | MMAR10_RS04470 or (MMAR10_RS04485 and MMAR10_RS11070) | -
rxn05539_c0: oligopeptide-transporting ATPase | H2O [cytosol] + ATP [cytosol] + Cys-Gly [extracellular space] → ADP [cytosol] + Phosphate [cytosol] + H+ [cytosol] + Cys-Gly [cytosol] | several | 3.6.3.23, 3.A.1.5.- | MMAR10_RS04470 or (MMAR10_RS04485 and MMAR10_RS11070) | -
rxn05466_c0: Ammonia transport via diffusion | NH3 [extracellular space] ⇌ NH3 [cytosol] | several | - | MMAR10_RS04145 and MMAR10_RS01510 | -
rxn05535_c0: oligopeptide-transporting ATPase | H2O [cytosol] + ATP [cytosol] + Gly-Met [extracellular space] → ADP [cytosol] + Phosphate [cytosol] + H+ [cytosol] + Gly-Met [cytosol] | several | 3.6.3.23, 3.A.1.5.- | MMAR10_RS04470 or (MMAR10_RS04485 and MMAR10_RS11070) | -
rxn10113_c0: cytochrome oxidase bo3 (ubiquinol-8: 2.5 protons) | 0.5 O2 [cytosol] + 2.5 H+ [cytosol] + Ubiquinol-8 [cytosol] → H2O [cytosol] + 2.5 H+ [extracellular space] + Ubiquinone-8 [cytosol] | several | - | MMAR10_RS14680 or (MMAR10_RS03825 and MMAR10_RS03830) | -
rxn05533_c0: oligopeptide-transporting ATPase | H2O [cytosol] + ATP [cytosol] + ala-L-asp-L [extracellular space] → ADP [cytosol] + Phosphate [cytosol] + H+ [cytosol] + ala-L-asp-L [cytosol] | several | 3.6.3.23, 3.A.1.5.- | MMAR10_RS04470 or (MMAR10_RS04485 and MMAR10_RS11070) | -
rxn12850_c0: Gly-Phe ABC transporters | H2O [cytosol] + ATP [cytosol] + Gly-Phe [extracellular space] → ADP [cytosol] + Phosphate [cytosol] + H+ [cytosol] + Gly-Phe [cytosol] | several | 3.A.1.5.- | MMAR10_RS04470 or (MMAR10_RS04485 and MMAR10_RS11070) | -
rxn12848_c0: Gly-Cys ABC transporters | H2O [cytosol] + ATP [cytosol] + Gly-Cys [extracellular space] → ADP [cytosol] + Phosphate [cytosol] + H+ [cytosol] + Gly-Cys [cytosol] | several | 3.A.1.5.- | MMAR10_RS04470 or (MMAR10_RS04485 and MMAR10_RS11070) | -
rxn05547_c0: oligopeptide-transporting ATPase | H2O [cytosol] + ATP [cytosol] + Gly-Gln [extracellular space] → ADP [cytosol] + Phosphate [cytosol] + H+ [cytosol] + Gly-Gln [cytosol] | several | 3.6.3.23, 3.A.1.5.- | MMAR10_RS04470 or (MMAR10_RS04485 and MMAR10_RS11070) | -
rxn05515_c0: ATP phosphohydrolase (vitamin B12-importing) | H2O [cytosol] + ATP [cytosol] + Vitamin B12r [extracellular space] → ADP [cytosol] + Phosphate [cytosol] + H+ [cytosol] + Vitamin B12r [cytosol] | several | 3.6.3.33 | MMAR10_RS12980 | -
rxn05315_c0: ZN2t4 | Zn2+ [cytosol] + H+ [extracellular space] + K+ [extracellular space] ⇌ Zn2+ [extracellular space] + H+ [cytosol] + K+ [cytosol] | several | - | MMAR10_RS12080 and MMAR10_RS00725 | -
rxn12851_c0: Gly-Try ABC transporters | H2O [cytosol] + ATP [cytosol] + Gly-Tyr [extracellular space] → ADP [cytosol] + Phosphate [cytosol] + H+ [cytosol] + Gly-Tyr [cytosol] | several | 3.A.1.5.- | MMAR10_RS04470 or (MMAR10_RS04485 and MMAR10_RS11070) | -
rxn05209_c0: Proton sodium antiport | H+ [cytosol] + Na+ [extracellular space] ⇌ H+ [extracellular space] + Na+ [cytosol] | several | - | MMAR10_RS12100 | -
rxn10474_c0: cobalt transport in/out via permease (no H+) | Co2+ [cytosol] ⇌ Co2+ [extracellular space] | several | - | MMAR10_RS13660 | -
rxn10473_c0: chlorideion transport out via diffusion | Cl- [cytosol] ⇌ Cl- [extracellular space] | several | - | MMAR10_RS10655 | -
rxn05544_c0: oligopeptide-transporting ATPase | H2O [cytosol] + ATP [cytosol] + Ala-Leu [extracellular space] → ADP [cytosol] + Phosphate [cytosol] + H+ [cytosol] + Ala-Leu [cytosol] | several | 3.6.3.23, 3.A.1.5.- | MMAR10_RS04470 or (MMAR10_RS04485 and MMAR10_RS11070) | -
rxn05517_c0: cadminum transport out via antiport | H+ [extracellular space] + K+ [extracellular space] + Cd2+ [cytosol] ⇌ H+ [cytosol] + K+ [cytosol] + Cd2+ [extracellular space] | several | - | MMAR10_RS12080 and MMAR10_RS00725 | -
rxn05537_c0: oligopeptide-transporting ATPase | H2O [cytosol] + ATP [cytosol] + gly-asp-L [extracellular space] → ADP [cytosol] + Phosphate [cytosol] + H+ [cytosol] + gly-asp-L [cytosol] | several | 3.6.3.23 | MMAR10_RS04470 or (MMAR10_RS04485 and MMAR10_RS11070) | -
rxn05627_c0: nitrate transport in via proton symport | H+ [extracellular space] + Nitrate [extracellular space] ⇌ H+ [cytosol] + Nitrate [cytosol] | several | - | MMAR10_RS13965 and MMAR10_RS13960 | -
rxn05538_c0: Dipeptide transport via ABC system (gly-pro-L) | H2O [cytosol] + ATP [cytosol] + gly-pro-L [extracellular space] → ADP [cytosol] + Phosphate [cytosol] + H+ [cytosol] + gly-pro-L [cytosol] | several | 3.A.1.5.- | MMAR10_RS04470 or (MMAR10_RS04485 and MMAR10_RS11070) | -
rxn05651_c0: sulfate transport in via proton symport | Sulfate [extracellular space] + H+ [extracellular space] ⇌ Sulfate [cytosol] + H+ [cytosol] | several | 2.A.53.-.- | MMAR10_RS04405 | -
rxn10043_c0: cytochrome-c oxidase (H+/e- = 2) | 0.5 O2 [cytosol] + 6 H+ [cytosol] + 2 Cytochrome c2+ [cytosol] ⇌ H2O [cytosol] + 4 H+ [extracellular space] + 2 Cytochrome c3+ [cytosol] | several | 1.9.3.1 | MMAR10_RS11565 and MMAR10_RS11590 and MMAR10_RS11585 | -
rxn12849_c0: Gly-Leu ABC transporters | H2O [cytosol] + ATP [cytosol] + Gly-Leu [extracellular space] → ADP [cytosol] + Phosphate [cytosol] + H+ [cytosol] + Gly-Leu [cytosol] | several | 3.A.1.5.- | MMAR10_RS04470 or (MMAR10_RS04485 and MMAR10_RS11070) | -
rxn05468_c0: O2 transport via diffusion | O2 [extracellular space] ⇌ O2 [cytosol] | several | - | - | -
rxn05187_c0: Vitamin ABC transport | H2O [cytosol] + ATP [cytosol] + Vitamin B12 [extracellular space] → ADP [cytosol] + Phosphate [cytosol] + H+ [cytosol] + Vitamin B12 [cytosol] | several | - | MMAR10_RS12980 | -
rxn09692_c0: choline transport via proton symport | H+ [extracellular space] + Choline [extracellular space] ⇌ H+ [cytosol] + Choline [cytosol] | several | - | MMAR10_RS13665 | -
rxn05534_c0: Dipeptide transport via ABC system (gly-glu) | H2O [cytosol] + ATP [cytosol] + gly-glu-L [extracellular space] → ADP [cytosol] + Phosphate [cytosol] + H+ [cytosol] + gly-glu-L [cytosol] | several | - | MMAR10_RS04470 or (MMAR10_RS04485 and MMAR10_RS11070) | -
rxn05540_c0: oligopeptide-transporting ATPase | H2O [cytosol] + ATP [cytosol] + Ala-Gln [extracellular space] → ADP [cytosol] + Phosphate [cytosol] + H+ [cytosol] + Ala-Gln [cytosol] | several | 3.6.3.23, 3.A.1.5.- | MMAR10_RS04470 or (MMAR10_RS04485 and MMAR10_RS11070) | -
rxn05536_c0: Dipeptide transport via ABC system (met-ala) | H2O [cytosol] + ATP [cytosol] + met-L-ala-L [extracellular space] → ADP [cytosol] + Phosphate [cytosol] + H+ [cytosol] + met-L-ala-L [cytosol] | several | 3.A.1.5.- | MMAR10_RS04470 or (MMAR10_RS04485 and MMAR10_RS11070) | -
rxn05546_c0: Dipeptide transport via ABC system (gly-asn) | H2O [cytosol] + ATP [cytosol] + gly-asn-L [extracellular space] → ADP [cytosol] + Phosphate [cytosol] + H+ [cytosol] + gly-asn-L [cytosol] | several | 3.A.1.5.- | MMAR10_RS04470 or (MMAR10_RS04485 and MMAR10_RS11070) | -
rxn05543_c0: oligopeptide-transporting ATPase | H2O [cytosol] + ATP [cytosol] + Ala-His [extracellular space] → ADP [cytosol] + Phosphate [cytosol] + H+ [cytosol] + Ala-His [cytosol] | several | 3.6.3.23, 3.A.1.5.- | MMAR10_RS04470 or (MMAR10_RS04485 and MMAR10_RS11070) | -
rxn05467_c0: CO2 transporter via diffusion | CO2 [extracellular space] ⇌ CO2 [cytosol] | several | - | - | -
rxn10481_c0: Copper transport via ABC system | H2O [cytosol] + ATP [cytosol] + Cu2+ [extracellular space] → ADP [cytosol] + Phosphate [cytosol] + Cu2+ [cytosol] + H+ [cytosol] | several | - | MMAR10_RS06020 and MMAR10_RS00945 | -
rxn05528_c0: Copper-transporting ATPase | H2O [cytosol] + ATP [cytosol] + Cu2+ [cytosol] → ADP [cytosol] + Phosphate [cytosol] + Cu2+ [extracellular space] + H+ [cytosol] | several | 3.6.3.-, 3.6.3.4, 3.A.3.-.- | MMAR10_RS06020 and MMAR10_RS00945 | -
rxn10571_c0: Mg2+-importing ATPase | H2O [cytosol] + ATP [cytosol] + Mg [extracellular space] → ADP [cytosol] + Phosphate [cytosol] + H+ [cytosol] + Mg [cytosol] | several | 3.6.3.2, 7.2.2.m | - | -
rxn05616_c0: magnesium transport in/out via permease (no H+) | Mg [cytosol] ⇌ Mg [extracellular space] | several | 1.A.35.-.- | MMAR10_RS13660 | -